Purine metabolism in Acidithiobacillus ferrooxidans (strain ATCC 53993)
Subsystem of Path2Models BMID000000140421, a genome-scale metabolic model of Acidithiobacillus ferrooxidans (strain ATCC 53993). It holds 89 reactions and 105 genes.
The model assigns no subsystems; reactions are grouped by the KEGG pathway of their KEGG reaction, so a group may be only a fragment of its pathway. Arrows are two-way because the pipeline did not curate directions.

- pyruvate + ATP <=> H(+) + ADP + phosphoenolpyruvate in the intracellular. ATP:pyruvate 2-O-phosphotransferase (EC 2.7.1.40), encoded by Lferr_0897 or Lferr_1478 or Lferr_2850 or Lferr_1601 or Lferr_1493 or Lferr_2043 or MetaCyc_GHE0_913_MONOMER or MetaCyc_GHE0_1503_MONOMER or MetaCyc_GHE0_2905_MONOMER. KEGG R00200.
- H(+) + pyruvate + GTP <=> H(+) + GDP(2-) + phosphoenolpyruvate in the intracellular. GTP:pyruvate 2-O-phosphotransferase (EC 2.7.1.40), encoded by Lferr_0897 or Lferr_1478 or Lferr_2850 or Lferr_1601. KEGG R00430.
- thioredoxin + GDP(2-) <=> thioredoxin disulfide + H2O + dGDP in the intracellular. 2'-Deoxyguanosine 5'-diphosphate:oxidized-thioredoxin 2'-oxidoreductase (EC 1.17.4.1), encoded by Lferr_2264 or Lferr_2265. KEGG R02019.
- dGDP + ADP <=> ATP + dGMP(2-) in the intracellular. ATP:dGMP phosphotransferase (EC 2.7.4.12, 2.7.4.8), encoded by Lferr_0717. KEGG R02090.
- H2O + dGMP(2-) <=> 2'-deoxyguanosine + phosphate in the intracellular. 2'-Deoxyguanosine 5'-monophosphate phosphohydrolase (EC 3.1.3.2, 3.1.3.31, 3.1.3.5, 3.1.3.6, 3.6.1.11), encoded by Lferr_0628. KEGG R01968.
- H2O + dGTP(3-) <=> H(+) + triphosphate(4-) + 2'-deoxyguanosine in the intracellular. dGTP triphosphohydrolase (EC 3.1.5.1), encoded by Lferr_0879 or MetaCyc_GHE0_895_MONOMER. KEGG R01856.
- H(+) + dGMP(2-) + ADP <=> ATP + 2'-deoxyguanosine in the intracellular. ATP:deoxyguanosine 5'-phosphotransferase (EC 2.7.1.113, 2.7.1.74), encoded by Lferr_0628. KEGG R01967.
- guanine + 2-deoxy-alpha-D-ribose 1-phosphate(2-) <=> 2'-deoxyguanosine + phosphate in the intracellular. Deoxyguanosine:orthophosphate ribosyltransferase (EC 2.4.2.1, 2.4.2.4), no gene assigned. KEGG R01969.
- H2O + dGTP(3-) <=> H(+) + diphosphate(3-) + dGMP(2-) in the intracellular. 2'-Deoxyguanosine 5'-triphosphate diphosphohydrolase (EC 3.5.4.25, 3.6.1.-, 3.6.1.19, 3.6.1.23, 3.6.1.55, 3.6.1.56), encoded by Lferr_1976. KEGG R01855.
- H2O + L-glutamine zwitterion + 5-phosphoribosyl diphosphate <=> diphosphate(3-) + 5-phosphonato-D-ribosylaminium(1-) + L-glutamate in the intracellular. 5-phosphoribosylamine:diphosphate phospho-alpha-D-ribosyltransferase (glutamate-amidating) (EC 2.4.2.14), encoded by Lferr_1722 or MetaCyc_GHE0_1755_MONOMER. KEGG R01072.
- H2O + 5'-xanthylate(2-) + ATP + L-glutamine zwitterion <=> 2 H(+) + diphosphate(3-) + GMP(3-) + AMP + L-glutamate in the intracellular. Xanthosine-5'-phosphate:L-glutamine amido-ligase (AMP-forming) (EC 6.3.4.1, 6.3.5.2), encoded by Lferr_1454 or MetaCyc_GHE0_1479_MONOMER or MetaCyc_GHE0_2200_MONOMER or MetaCyc_GHE0_2582_MONOMER. KEGG R01231.
- H2O + ATP + L-glutamine zwitterion + N(2)-formyl-N(1)-(5-phospho-D-ribosyl)glycinamide(2-) <=> H(+) + 2-(Formamido)-N1-(5-prime-phosphoribosyl)acetamidine + ADP + L-glutamate + phosphate in the intracellular. 5'-Phosphoribosylformylglycinamide:L-glutamine amido-ligase (ADP-forming) (EC 6.3.5.3), encoded by Lferr_1988 or MetaCyc_GHE0_2028_MONOMER. KEGG R04463.
- H(+) + ATP + 2-(Formamido)-N1-(5-prime-phosphoribosyl)acetamidine <=> H(+) + 5-amino-1-(5-phosphonato-D-ribosyl)imidazol-3-ium + ADP + phosphate in the intracellular. 2-(Formamido)-N1-(5-phosphoribosyl)acetamidine cyclo-ligase (ADP-forming) (EC 6.3.3.1), encoded by Lferr_1573 or MetaCyc_GHE0_1600_MONOMER. KEGG R04208.
- 2 H(+) + 5-carboxylatoamino-1-(5-O-phosphonato-D-ribosyl)imidazole(3-) + ADP + phosphate <=> ATP + 5-amino-1-(5-phosphonato-D-ribosyl)imidazol-3-ium + bicarbonate in the intracellular. 5-amino-1-(5-phospho-D-ribosyl)imidazole:carbon-dioxide ligase (ADP-forming) (EC 6.3.4.18), encoded by Lferr_0450 or MetaCyc_GHE0_453_MONOMER. KEGG R07404.
- 2 H(+) + 5-amino-1-(5-phosphonato-D-ribosyl)imidazole-4-carboxylate <=> CO(2) + 5-amino-1-(5-phosphonato-D-ribosyl)imidazol-3-ium in the intracellular. 1-(5-phospho-D-ribosyl)-5-amino-4-imidazolecarboxylate carboxy-lyase (EC 4.1.1.21), encoded by MetaCyc_GHE0_452_MONOMER or MetaCyc_GHE0_453_MONOMER or MetaCyc_GHE0_1720_MONOMER. KEGG R04209.
- 2 H(+) + H2O + (-)-ureidoglycolate <=> CO(2) + 2 NH4(+) + glyoxylate in the intracellular. (S)-ureidoglycolate amidohydrolase (decarboxylating) (EC 3.5.3.19), encoded by Lferr_0921. KEGG R00469.
- 2 H(+) + carbamoyl phosphate(2-) + ADP <=> CO(2) + NH4(+) + ATP in the intracellular. ATP:carbamate phosphotransferase (EC 2.7.2.2), no gene assigned. KEGG R00150.
- H(+) + H2O + 2'-deoxyadenosine <=> NH4(+) + 2'-deoxyinosine in the intracellular. Deoxyadenosine aminohydrolase (EC 3.5.4.17, 3.5.4.4), encoded by Lferr_0916 or MetaCyc_GHE0_932_MONOMER or MetaCyc_GHE0_2611_MONOMER. KEGG R02556.
- hypoxanthine + 2-deoxy-alpha-D-ribose 1-phosphate(2-) <=> phosphate + 2'-deoxyinosine in the intracellular. Deoxyinosine:orthophosphate ribosyltransferase (EC 2.4.2.1, 2.4.2.4), no gene assigned. KEGG R02748.
- H(+) + H2O + adenosine <=> NH4(+) + inosine in the intracellular. Adenosine aminohydrolase (EC 3.5.4.4), encoded by Lferr_0916 or MetaCyc_GHE0_932_MONOMER or MetaCyc_GHE0_2611_MONOMER. KEGG R01560.
- inosine + phosphate <=> IMP(2-) + H2O in the intracellular. Inosine 5'-monophosphate phosphohydrolase (EC 3.1.3.1, 3.1.3.31, 3.1.3.5), encoded by Lferr_0628. KEGG R01126.
- H(+) + IMP(2-) + L-aspartate(1-) + GTP <=> 2 H(+) + GDP(2-) + N(6)-(1,2-dicarboxylatoethyl)-AMP(4-) + phosphate in the intracellular. IMP:L-aspartate ligase (GDP-forming) (EC 6.3.4.4), encoded by Lferr_1564 or MetaCyc_GHE0_1590_MONOMER. KEGG R01135.
- AMP + fumarate(2-) <=> N(6)-(1,2-dicarboxylatoethyl)-AMP(4-) in the intracellular. N6-(1,2-dicarboxyethyl)AMP AMP-lyase (fumarate-forming) (EC 4.3.2.2), encoded by Lferr_1990 or MetaCyc_GHE0_2030_MONOMER. KEGG R01083.
- H(+) + GMP(3-) + ATP <=> GDP(2-) + ADP in the intracellular. ATP:GMP phosphotransferase (EC 2.7.4.8), encoded by Lferr_0717 or MetaCyc_GHE0_730_MONOMER. KEGG R00332.
- A 3'-phosphopolynucleotide + phosphate <=> GDP(2-) + A 3'-phosphopolynucleotide in the intracellular. polyribonucleotide:phosphate guanylyltransferase (EC 2.7.7.8), encoded by Lferr_0559. KEGG R00439.
- A 3'-phosphopolynucleotide + phosphate <=> A 3'-phosphopolynucleotide + ADP in the intracellular. polyribonucleotide:phosphate adenylyltransferase (EC 2.7.7.8), encoded by Lferr_0559. KEGG R00437.
- ATP + A 3'-phosphopolynucleotide <=> diphosphate(3-) + A 3'-phosphopolynucleotide in the intracellular. ATP:polynucleotide adenylyltransferase (EC 2.7.7.19, 2.7.7.48, 2.7.7.6), encoded by Lferr_0490 or Lferr_0491 or Lferr_0524 or Lferr_0718. KEGG R00435.
- A 3'-phosphopolynucleotide + GTP <=> diphosphate(3-) + A 3'-phosphopolynucleotide in the intracellular. GTP:RNA guanylyltransferase (DNA-directed) (EC 2.7.7.48, 2.7.7.6), encoded by Lferr_0490 or Lferr_0491 or Lferr_0524 or Lferr_0718. KEGG R00441.
- diphosphate(3-) + DNA <=> dATP + DNA in the intracellular. Deoxyadenosine 5'-triphosphate:DNA deoxynucleotidyltransferase (DNA-directed) (EC 2.7.7.7), encoded by Lferr_0002 or Lferr_0564 or Lferr_0617 or Lferr_1177 or Lferr_1589 or Lferr_1591 or Lferr_1858 or Lferr_2692. KEGG R00375.
- thioredoxin + ATP <=> thioredoxin disulfide + H2O + dATP in the intracellular. 2'-Deoxyadenosine 5'-triphosphate:oxydized-thioredoxin 2'-oxidoreductase (EC 1.17.4.2), encoded by Lferr_2340. KEGG R02014.
- ATP + dADP <=> dATP + ADP in the intracellular. ATP:dADP phosphotransferase (EC 2.7.4.6), encoded by Lferr_1601 or Lferr_0897 or Lferr_1478 or Lferr_2850 or MetaCyc_GHE0_1630_MONOMER. KEGG R01137.
- pyruvate + dATP <=> H(+) + dADP + phosphoenolpyruvate in the intracellular. dATP:pyruvate 2-O-phosphotransferase (EC 2.7.1.40), encoded by Lferr_0897 or Lferr_1478 or Lferr_2850 or Lferr_1601. KEGG R01138.
- thioredoxin + ADP <=> thioredoxin disulfide + H2O + dADP in the intracellular. 2'-Deoxyadenosine 5'-diphosphate:oxidized-thioredoxin 2'-oxidoreductase (EC 1.17.4.1), encoded by Lferr_2264 or Lferr_2265 or MetaCyc_GHE0_2309_MONOMER or MetaCyc_GHE0_2310_MONOMER. KEGG R02017.
- dADP + ADP <=> ATP + dAMP in the intracellular. ATP:dAMP phosphotransferase (EC 2.7.4.11, 2.7.4.3), encoded by Lferr_0518. KEGG R01547.
- H2O + dAMP <=> 2'-deoxyadenosine + phosphate in the intracellular. 2'-Deoxyadenosine 5'-monophosphate phosphohydrolase (EC 3.1.3.5), encoded by Lferr_0628. KEGG R02088.
- H(+) + dAMP + ADP <=> ATP + 2'-deoxyadenosine in the intracellular. ATP:deoxyadenosine 5'-phosphotransferase (EC 2.7.1.74, 2.7.1.76), encoded by Lferr_0628. KEGG R02089.
- adenine + 2-deoxy-alpha-D-ribose 1-phosphate(2-) <=> 2'-deoxyadenosine + phosphate in the intracellular. Deoxyadenosine:orthophosphate ribosyltransferase (EC 2.4.2.1, 2.4.2.4), no gene assigned. KEGG R02557.
- thioredoxin + GTP <=> thioredoxin disulfide + H2O + dGTP(3-) in the intracellular. 2'-Deoxyguanosine 5'-triphosphate:oxydized-thioredoxin 2'-oxidoreductase (EC 1.17.4.2), encoded by Lferr_2340. KEGG R02020.
- H(+) + ATP + dGDP <=> dGTP(3-) + ADP in the intracellular. ATP:dGDP phosphotransferase (EC 2.7.4.6), encoded by Lferr_1601 or Lferr_0897 or Lferr_1478 or Lferr_2850 or MetaCyc_GHE0_1630_MONOMER. KEGG R01857.
- diphosphate(3-) + DNA <=> dGTP(3-) + DNA in the intracellular. Deoxyguanosine 5'-triphosphate:DNA deoxynucleotidyltransferase (DNA-directed) (EC 2.7.7.7), encoded by Lferr_0002 or Lferr_0564 or Lferr_0617 or Lferr_1177 or Lferr_1589 or Lferr_1591 or Lferr_1858 or Lferr_2692. KEGG R00376.
- pyruvate + dGTP(3-) <=> H(+) + dGDP + phosphoenolpyruvate in the intracellular. dGTP:pyruvate 2-O-phosphotransferase (EC 2.7.1.40), encoded by Lferr_0897 or Lferr_1478 or Lferr_2850 or Lferr_1601. KEGG R01858.
- adenine + 5-phosphoribosyl diphosphate <=> diphosphate(3-) + AMP in the intracellular. AMP:diphosphate phospho-D-ribosyltransferase (EC 2.4.2.7, 2.4.2.8), encoded by Lferr_0697 or MetaCyc_GHE0_710_MONOMER. KEGG R00190.
- 2 H(+) + diphosphate(3-) + GMP(3-) + AMP <=> NH4(+) + 5'-xanthylate(2-) + ATP in the intracellular. Xanthosine-5'-phosphate:ammonia ligase (AMP-forming) (EC 6.3.4.1, 6.3.5.2), encoded by Lferr_1454 or MetaCyc_GHE0_1479_MONOMER or MetaCyc_GHE0_2200_MONOMER. KEGG R01230.
- H(+) + H2O + guanine <=> NH4(+) + 9H-xanthine in the intracellular. Guanine aminohydrolase (EC 3.5.4.3), encoded by Lferr_0915 or MetaCyc_GHE0_931_MONOMER. KEGG R01676.
- 9H-xanthine + 5-phosphoribosyl diphosphate <=> diphosphate(3-) + 5'-xanthylate(2-) in the intracellular. XMP:pyrophosphate phosphoribosyltransferase (EC 2.4.2.22, 2.4.2.8), encoded by Lferr_0534. KEGG R02142.
- hypoxanthine + 5-phosphoribosyl diphosphate <=> diphosphate(3-) + IMP(2-) in the intracellular. IMP:diphosphate phospho-D-ribosyltransferase (EC 2.4.2.8), encoded by Lferr_0534. KEGG R01132.
- H(+) + NADH(2-) + 5'-xanthylate(2-) <=> IMP(2-) + H2O + NAD(+) in the intracellular. IMP:NAD+ oxidoreductase (EC 1.1.1.205), encoded by Lferr_1453 or MetaCyc_GHE0_1478_MONOMER. KEGG R01130.
- H2O + ITP(3-) <=> H(+) + diphosphate(3-) + IMP(2-) in the intracellular. Inosine 5'-triphosphate pyrophosphohydrolase (EC 3.6.1.-, 3.6.1.19, 3.6.1.8), encoded by Lferr_1976. KEGG R00720.
- IMP(2-) + H2O <=> 5-formamido-1-(5-phospho-D-ribosyl)imidazole-4-carboxamide(2-) in the intracellular. IMP 1,2-hydrolase (decyclizing) (EC 2.1.2.3, 3.5.4.10), encoded by Lferr_1907 or MetaCyc_GHE0_1943_MONOMER. KEGG R01127.
- 10-formyltetrahydrofolate(2-) + 5-amino-1-(5-phospho-D-ribosyl)imidazole-4-carboxamide(2-) <=> 5-formamido-1-(5-phospho-D-ribosyl)imidazole-4-carboxamide(2-) + (6S)-5,6,7,8-tetrahydrofolate in the intracellular. 10-Formyltetrahydrofolate:5'-phosphoribosyl-5-amino-4-imidazolecarboxamide formyltransferase (EC 2.1.2.3), encoded by Lferr_1907 or Lferr_1570 or Lferr_1572 or Lferr_1688 or MetaCyc_GHE0_1943_MONOMER. KEGG R04560.
- ATP + 5-amino-1-(5-phospho-D-ribosyl)imidazole-4-carboxamide(2-) + formate <=> 5-formamido-1-(5-phospho-D-ribosyl)imidazole-4-carboxamide(2-) + ADP + phosphate in the intracellular. 5-formaminoimidazole-4-carboxamide-1-beta-D-ribofuranosyl 5'-monophosphate synthetase (EC 6.3.4.-), encoded by Lferr_1907. KEGG R06975.
- H(+) + N(2)-formyl-N(1)-(5-phospho-D-ribosyl)glycinamide(2-) + (6S)-5,6,7,8-tetrahydrofolate <=> 10-formyltetrahydrofolate(2-) + N(1)-(5-phospho-D-ribosyl)glycinamide(1-) in the intracellular. 10-Formyltetrahydrofolate:5'-phosphoribosylglycinamide formyltransferase (EC 2.1.2.2), encoded by Lferr_1570 or Lferr_1572 or Lferr_1688 or Lferr_1907 or MetaCyc_GHE0_1597_MONOMER or MetaCyc_GHE0_1599_MONOMER. KEGG R04325.
- H(+) + N(1)-(5-phospho-D-ribosyl)glycinamide(1-) + ADP + phosphate <=> glycine + ATP + 5-phosphonato-D-ribosylaminium(1-) in the intracellular. 5-Phospho-D-ribosylamine:glycine ligase (ADP-forming) (EC 6.3.4.13), encoded by Lferr_1908 or MetaCyc_GHE0_1944_MONOMER. KEGG R04144.
- hypoxanthine + D-ribose 5-phosphate <=> IMP(2-) + H2O in the intracellular. 5'-Inosinate phosphoribohydrolase (EC 3.2.2.12), encoded by Lferr_0534. KEGG R01128.
- guanine + 5-phosphoribosyl diphosphate <=> diphosphate(3-) + GMP(3-) in the intracellular. GMP:diphosphate 5-phospho-alpha-D-ribosyltransferase (EC 2.4.2.22, 2.4.2.7, 2.4.2.8), encoded by Lferr_0534 or Lferr_0697. KEGG R01229.
- guanosine + phosphate <=> GMP(3-) + H2O in the intracellular. Guanosine 5'-monophosphate phosphohydrolase (EC 3.1.3.1, 3.1.3.2, 3.1.3.25, 3.1.3.31, 3.1.3.5, 3.1.3.6, 3.6.1.11), encoded by Lferr_0628 or MetaCyc_GHE0_641_MONOMER. KEGG R01227.
- H2O + GTP <=> H(+) + diphosphate(3-) + GMP(3-) in the intracellular. GTP diphosphohydrolase (diphosphate-forming) (EC 3.5.4.25, 3.6.1.19, 3.6.1.55, 3.6.1.8, 3.6.1.9), encoded by Lferr_1976. KEGG R00426.
- H(+) + ATP + sulfate <=> diphosphate(3-) + adenosine 5'-phosphosulfate in the intracellular. ATP:sulfate adenylyltransferase (EC 2.7.7.4), encoded by Lferr_0696 or Lferr_2585 or Lferr_2586 or Lferr_2723 or Lferr_2724 or MetaCyc_GHE0_2635_MONOMER or MetaCyc_GHE0_2778_MONOMER or MetaCyc_GHE0_2779_MONOMER. KEGG R00529.
- H(+) + 3'-phosphoadenosine-5'-phosphosulfate + ADP <=> adenosine 5'-phosphosulfate + ATP in the intracellular. ATP:adenylylsulfate 3'-phosphotransferase (EC 2.7.1.25), encoded by Lferr_2586 or Lferr_2587 or MetaCyc_GHE0_709_MONOMER or MetaCyc_GHE0_2636_MONOMER. KEGG R00509.
- H(+) + diphosphate(3-) + 5'-xanthylate(2-) <=> XTP(3-) + H2O in the intracellular. XTP pyrophosphohydrolase (EC 3.6.1.-, 3.6.1.19), encoded by Lferr_1976. KEGG R02720.
- dITP + H2O <=> H(+) + diphosphate(3-) + dIMP in the intracellular. 2'-Deoxyinosine-5'-triphosphate pyrophosphohydrolase (EC 3.6.1.-, 3.6.1.19), encoded by Lferr_1976. KEGG R03531.
- 5-phosphoribosyl diphosphate + 5-amino-4-imidazolecarboxyamide <=> diphosphate(3-) + 5-amino-1-(5-phospho-D-ribosyl)imidazole-4-carboxamide(2-) in the intracellular. 1-(5'-Phosphoribosyl)-5-amino-4-imidazolecarboxamide:pyrophosphate phosphoribosyltransferase (EC 2.4.2.7), encoded by Lferr_0697. KEGG R04378.
- (2S)-2-[5-amino-1-(5-O-phosphonato-beta-D-ribosyl)imidazole-4-carboxamido]succinate <=> 5-amino-1-(5-phospho-D-ribosyl)imidazole-4-carboxamide(2-) + fumarate(2-) in the intracellular. 1-(5'-Phosphoribosyl)-5-amino-4-(N-succinocarboxamide)-imidazole AMP-lyase (EC 4.3.2.2), encoded by Lferr_1990 or MetaCyc_GHE0_2030_MONOMER. KEGG R04559.
- H(+) + guanosine 3',5'-bis(diphosphate) + H2O <=> diphosphate(3-) + GDP(2-) in the intracellular. guanosine-3',5'-bis(diphosphate) 3'-diphosphohydrolase (EC 3.1.7.2), encoded by MetaCyc_GHE0_732_MONOMER. KEGG R00336.
- H(+) + GTP + ADP <=> ATP + GDP(2-) in the intracellular. ATP:GDP phosphotransferase (EC 2.7.4.6, 2.7.4.8), encoded by Lferr_1601 or Lferr_0897 or Lferr_1478 or Lferr_2850. KEGG R00330.
- ATP <=> diphosphate(3-) + 3',5'-cyclic AMP(1-) in the intracellular. ATP diphosphate-lyase (cyclizing; 3',5'-cyclic-AMP-forming) (EC 4.6.1.1), encoded by MetaCyc_GHE0_1575_MONOMER. KEGG R00089.
- H2O + hypoxanthine + NAD(+) <=> H(+) + NADH(2-) + 9H-xanthine in the intracellular. hypoxanthine:NAD+ oxidoreductase (EC 1.1.1.204, 1.17.1.4), encoded by Lferr_0951 or Lferr_0952 or MetaCyc_GHE0_934_MONOMER. KEGG R01768.
- H(+) + NADH(2-) + 7,9-dihydro-1H-purine-2,6,8(3H)-trione <=> 9H-xanthine + H2O + NAD(+) in the intracellular. xanthine:NAD+ oxidoreductase (EC 1.1.1.204, 1.17.1.4), encoded by Lferr_0951 or Lferr_0952. KEGG R02103.
- H2O + hypoxanthine + dioxygen <=> 9H-xanthine + hydrogen peroxide in the intracellular. Hypoxanthine:oxygen oxidoreductase (EC 1.17.1.4, 1.17.3.2, 1.2.3.11), encoded by Lferr_0951 or Lferr_0952. KEGG R01769.
- hydrogen peroxide + 7,9-dihydro-1H-purine-2,6,8(3H)-trione <=> 9H-xanthine + H2O + dioxygen in the intracellular. Xanthine:oxygen oxidoreductase (EC 1.17.3.2), encoded by Lferr_0951 or Lferr_0952. KEGG R02107.
- H2O + 5'-xanthylate(2-) <=> xanthosine + phosphate in the intracellular. Xanthosine 5'-phosphate phosphohydrolase (EC 3.1.3.5), encoded by Lferr_0628. KEGG R02719.
- hypoxanthine + alpha-D-ribose 1-phosphate(2-) <=> inosine + phosphate in the intracellular. inosine:phosphate alpha-D-ribosyltransferase (EC 2.4.2.1, 2.4.2.15, 2.4.2.44), no gene assigned. KEGG R01863.
- H(+) + AMP + 5-phosphoribosyl diphosphate <=> ATP + D-ribose 5-phosphate in the intracellular. ATP:D-ribose-5-phosphate diphosphotransferase (EC 2.7.6.1), encoded by Lferr_2385 or MetaCyc_GHE0_2433_MONOMER. KEGG R01049.
- alpha-D-ribose 1-phosphate(2-) <=> D-ribose 5-phosphate in the intracellular. D-Ribose 1,5-phosphomutase (EC 5.4.2.2, 5.4.2.7), encoded by Lferr_1963. KEGG R01057.
- H(+) + (2S)-2-[5-amino-1-(5-O-phosphonato-beta-D-ribosyl)imidazole-4-carboxamido]succinate + ADP + phosphate <=> ATP + L-aspartate(1-) + 5-amino-1-(5-phosphonato-D-ribosyl)imidazole-4-carboxylate in the intracellular. 1-(5-Phosphoribosyl)-5-amino-4-carboxyimidazole:L-aspartate ligase (ADP-forming) (EC 6.3.2.6), encoded by Lferr_1989 or MetaCyc_GHE0_2029_MONOMER. KEGG R04591.
- 5-amino-1-(5-phosphonato-D-ribosyl)imidazole-4-carboxylate <=> 5-carboxylatoamino-1-(5-O-phosphonato-D-ribosyl)imidazole(3-) in the intracellular. 5-carboxyamino-1-(5-phospho-D-ribosyl)imidazole carboxymutase (EC 5.4.99.18), encoded by Lferr_0449 or MetaCyc_GHE0_452_MONOMER. KEGG R07405.
- ATP + ADP <=> ATP + ADP in the intracellular. ATP:ADP phosphatransferase (EC 2.4.2.12, 2.7.4.6, 3.6.4.10), encoded by Lferr_1601 or Lferr_0897 or Lferr_1478 or Lferr_2850. KEGG R00124.
- AMP + ATP <=> 2 ADP in the intracellular. ATP:AMP phosphotransferase (EC 2.7.4.3), encoded by Lferr_0518 or MetaCyc_GHE0_525_MONOMER. KEGG R00127.
- H(+) + AMP + ADP <=> adenosine + ATP in the intracellular. ATP:adenosine 5'-phosphotransferase (EC 2.7.1.20, 2.7.1.74), encoded by Lferr_0688 or Lferr_0628. KEGG R00185.
- adenosine + phosphate <=> AMP + H2O in the intracellular. Adenosine 5'-monophosphate phosphohydrolase (EC 3.1.3.1, 3.1.3.2, 3.1.3.31, 3.1.3.5, 3.1.3.6, 3.6.1.11, 3.6.1.5, 3.6.1.9), encoded by Lferr_0628 or Lferr_0688 or MetaCyc_GHE0_641_MONOMER. KEGG R00183.
- adenosine + phosphate <=> adenine + alpha-D-ribose 1-phosphate(2-) in the intracellular. Adenosine:phosphate alpha-D-ribosyltransferase (EC 2.4.2.1, 2.4.2.28), no gene assigned. KEGG R01561.
- guanine + alpha-D-ribose 1-phosphate(2-) <=> guanosine + phosphate in the intracellular. guanosine:phosphate alpha-D-ribosyltransferase (EC 2.4.2.1, 2.4.2.15), no gene assigned. KEGG R02147.
- H(+) + ATP + IDP <=> ITP(3-) + ADP in the intracellular. ATP:IDP phosphotransferase (EC 2.7.4.6), encoded by Lferr_1601. KEGG R00722.
- 2 H(+) + guanosine 3',5'-bis(diphosphate) + phosphate <=> H(+) + guanosine 3'-diphosphate 5'-triphosphate + H2O in the intracellular. guanosine 3'-diphosphate 5'-triphosphate 5'-phosphohydrolase (EC 3.6.1.11, 3.6.1.40), encoded by Lferr_1158 or MetaCyc_GHE0_1182_MONOMER. KEGG R03409.
- H(+) + AMP + guanosine 3'-diphosphate 5'-triphosphate <=> ATP + GTP in the intracellular. ATP:GTP 3'-diphosphotransferase (EC 2.7.6.5), encoded by Lferr_0719 or MetaCyc_GHE0_732_MONOMER. KEGG R00429.
- 2 H(+) + 2 ADP <=> P(1),P(4)-bis(5'-adenosyl) tetraphosphate(4-) + H2O in the intracellular. P1,P4-bis(5'-adenosyl)-tetraphosphate nucleotidebisphosphohydrolase (EC 3.6.1.41), encoded by Lferr_1850 or MetaCyc_GHE0_1885_MONOMER. KEGG R00125.
- dIDP + ATP <=> dITP + ADP in the intracellular. ATP:dIDP phosphotransferase (EC 2.7.4.6), encoded by Lferr_1601. KEGG R03530.
- H(+) + ribonucleoside diphosphate + ADP <=> AMP + ribonucleoside triphosphate in the intracellular. nucleoside-triphosphate:AMP phosphotransferase (EC 2.7.4.10), encoded by MetaCyc_GHE0_525_MONOMER. KEGG R00333.
- H2O + ATP <=> H(+) + ADP + phosphate in the intracellular. ATP phosphohydrolase (EC 3.6.3.6), encoded by MetaCyc_GHE0_2307_MONOMER or MetaCyc_GHE0_2206_MONOMER. KEGG R00086.

Genes: Lferr_0897, Lferr_1478, Lferr_2850, Lferr_1601, Lferr_1493, Lferr_2043, MetaCyc_GHE0_913_MONOMER, MetaCyc_GHE0_1503_MONOMER, MetaCyc_GHE0_2905_MONOMER, Lferr_2385, MetaCyc_GHE0_2433_MONOMER, Lferr_1963, Lferr_2264, Lferr_2265, Lferr_1722, MetaCyc_GHE0_1755_MONOMER, Lferr_1908, MetaCyc_GHE0_1944_MONOMER, Lferr_1570, Lferr_1572, Lferr_1688, Lferr_1907, MetaCyc_GHE0_1597_MONOMER, MetaCyc_GHE0_1599_MONOMER, Lferr_1573, MetaCyc_GHE0_1600_MONOMER, MetaCyc_GHE0_1943_MONOMER, Lferr_1990, MetaCyc_GHE0_2030_MONOMER, Lferr_1989, MetaCyc_GHE0_2029_MONOMER, Lferr_0559, Lferr_0490, Lferr_0491, Lferr_0524, Lferr_0718, Lferr_2340, Lferr_0002, Lferr_0564, Lferr_0617, Lferr_1177, Lferr_1589, Lferr_1591, Lferr_1858, Lferr_2692, MetaCyc_GHE0_1630_MONOMER, MetaCyc_GHE0_2309_MONOMER, MetaCyc_GHE0_2310_MONOMER, Lferr_0518, MetaCyc_GHE0_525_MONOMER, Lferr_1564, MetaCyc_GHE0_1590_MONOMER, Lferr_0628, Lferr_0688, MetaCyc_GHE0_641_MONOMER, Lferr_0697, MetaCyc_GHE0_710_MONOMER, Lferr_0916, MetaCyc_GHE0_932_MONOMER, MetaCyc_GHE0_2611_MONOMER, Lferr_1453, MetaCyc_GHE0_1478_MONOMER, Lferr_1454, MetaCyc_GHE0_1479_MONOMER, MetaCyc_GHE0_2200_MONOMER, MetaCyc_GHE0_2582_MONOMER, Lferr_0534, Lferr_0717, MetaCyc_GHE0_730_MONOMER, Lferr_0915, MetaCyc_GHE0_931_MONOMER, Lferr_0921, Lferr_1158, MetaCyc_GHE0_1182_MONOMER, Lferr_0719, MetaCyc_GHE0_732_MONOMER, Lferr_1850, MetaCyc_GHE0_1885_MONOMER, Lferr_0696, Lferr_2585, Lferr_2586, Lferr_2723, Lferr_2724, MetaCyc_GHE0_2635_MONOMER, MetaCyc_GHE0_2778_MONOMER, MetaCyc_GHE0_2779_MONOMER, Lferr_2587, MetaCyc_GHE0_709_MONOMER, MetaCyc_GHE0_2636_MONOMER, Lferr_0951, Lferr_0952, MetaCyc_GHE0_934_MONOMER, Lferr_1988, MetaCyc_GHE0_2028_MONOMER, Lferr_1976, Lferr_0879, MetaCyc_GHE0_895_MONOMER, Lferr_0450, MetaCyc_GHE0_453_MONOMER, Lferr_0449, MetaCyc_GHE0_452_MONOMER, MetaCyc_GHE0_1720_MONOMER, MetaCyc_GHE0_2307_MONOMER, MetaCyc_GHE0_2206_MONOMER, MetaCyc_GHE0_1575_MONOMER